A KEGG organism pathway
Organism: Gordonia bronchialis (Prokaryotes > Bacteria > Actinomycetota > Gordonia)
Projected from a reference pathway through KEGG orthologs, so not all of it need apply to this organism.

## Reaction sequence 1
(1) Acetyl-[acyl-carrier protein] + Malonyl-[acyl-carrier protein] => Acetoacetyl-[acp]. Acetyl-[acyl-carrier protein] + Malonyl-[acyl-carrier protein] <=> Acetoacetyl-[acp] + CO2 + Acyl-carrier protein (R04355, EC 2.3.1.-). Catalysed by fatty acid synthase, bacteria type: Gbro_1994.
(2) Acetoacetyl-[acp] => (3R)-3-Hydroxybutanoyl-[acyl-carrier protein]. (3R)-3-Hydroxybutanoyl-[acyl-carrier protein] + NADP+ <=> Acetoacetyl-[acp] + NADPH + H+ (R04533, EC 1.1.1.100, 2.3.1.-). Catalysed by 3-oxoacyl-[acyl-carrier protein] reductase: Gbro_1547, Gbro_1699, Gbro_3839, Gbro_4185, Gbro_4454, Gbro_4594; fatty acid synthase, bacteria type: Gbro_1994.
(3) (3R)-3-Hydroxybutanoyl-[acyl-carrier protein] => But-2-enoyl-[acyl-carrier protein]. (3R)-3-Hydroxybutanoyl-[acyl-carrier protein] <=> But-2-enoyl-[acyl-carrier protein] + H2O (R04428, EC 2.3.1.-). Catalysed by fatty acid synthase, bacteria type: Gbro_1994.
(4) But-2-enoyl-[acyl-carrier protein] => Butyryl-[acp]. Butyryl-[acp] + NAD+ <=> But-2-enoyl-[acyl-carrier protein] + NADH + H+ (R04429, EC 2.3.1.-). Catalysed by fatty acid synthase, bacteria type: Gbro_1994.
(5) Butyryl-[acp] + Malonyl-[acyl-carrier protein] => 3-Oxohexanoyl-[acp]. Butyryl-[acp] + Malonyl-[acyl-carrier protein] <=> 3-Oxohexanoyl-[acp] + CO2 + Acyl-carrier protein (R04952, EC 2.3.1.-). Catalysed by fatty acid synthase, bacteria type: Gbro_1994.
(6) 3-Oxohexanoyl-[acp] => (3R)-3-Hydroxyhexanoyl-[acyl-carrier protein]. (3R)-3-Hydroxyhexanoyl-[acyl-carrier protein] + NADP+ <=> 3-Oxohexanoyl-[acp] + NADPH + H+ (R04953, EC 1.1.1.100, 2.3.1.-). Catalysed by 3-oxoacyl-[acyl-carrier protein] reductase: Gbro_1547, Gbro_1699, Gbro_3839, Gbro_4185, Gbro_4454, Gbro_4594; fatty acid synthase, bacteria type: Gbro_1994.
(7) (3R)-3-Hydroxyhexanoyl-[acyl-carrier protein] => trans-Hex-2-enoyl-[acp]. (3R)-3-Hydroxyhexanoyl-[acyl-carrier protein] <=> trans-Hex-2-enoyl-[acp] + H2O (R04954, EC 2.3.1.-). Catalysed by fatty acid synthase, bacteria type: Gbro_1994.
(8) trans-Hex-2-enoyl-[acp] => Hexanoyl-[acp]. Hexanoyl-[acp] + NAD+ <=> trans-Hex-2-enoyl-[acp] + NADH + H+ (R04955, EC 2.3.1.-). Catalysed by fatty acid synthase, bacteria type: Gbro_1994.
(9) Hexanoyl-[acp] + Malonyl-[acyl-carrier protein] => 3-Oxooctanoyl-[acp]. Hexanoyl-[acp] + Malonyl-[acyl-carrier protein] <=> 3-Oxooctanoyl-[acp] + CO2 + Acyl-carrier protein (R04957, EC 2.3.1.-). Catalysed by fatty acid synthase, bacteria type: Gbro_1994.
(10) 3-Oxooctanoyl-[acp] => (3R)-3-Hydroxyoctanoyl-[acyl-carrier protein]. (3R)-3-Hydroxyoctanoyl-[acyl-carrier protein] + NADP+ <=> 3-Oxooctanoyl-[acp] + NADPH + H+ (R04536, EC 1.1.1.100, 2.3.1.-). Catalysed by 3-oxoacyl-[acyl-carrier protein] reductase: Gbro_1547, Gbro_1699, Gbro_3839, Gbro_4185, Gbro_4454, Gbro_4594; fatty acid synthase, bacteria type: Gbro_1994.
(11) (3R)-3-Hydroxyoctanoyl-[acyl-carrier protein] => trans-Oct-2-enoyl-[acp]. (3R)-3-Hydroxyoctanoyl-[acyl-carrier protein] <=> trans-Oct-2-enoyl-[acp] + H2O (R04537, EC 2.3.1.-). Catalysed by fatty acid synthase, bacteria type: Gbro_1994.
(12) trans-Oct-2-enoyl-[acp] => Octanoyl-[acp]. Octanoyl-[acp] + NAD+ <=> trans-Oct-2-enoyl-[acp] + NADH + H+ (R04958, EC 2.3.1.-). Catalysed by fatty acid synthase, bacteria type: Gbro_1994.
(13) Octanoyl-[acp] + Malonyl-[acyl-carrier protein] => 3-Oxodecanoyl-[acp]. Octanoyl-[acp] + Malonyl-[acyl-carrier protein] <=> 3-Oxodecanoyl-[acp] + CO2 + Acyl-carrier protein (R04960, EC 2.3.1.-). Catalysed by fatty acid synthase, bacteria type: Gbro_1994.
(14) 3-Oxodecanoyl-[acp] => (3R)-3-Hydroxydecanoyl-[acyl-carrier protein]. (3R)-3-Hydroxydecanoyl-[acyl-carrier protein] + NADP+ <=> 3-Oxodecanoyl-[acp] + NADPH (R04534, EC 1.1.1.100, 2.3.1.-). Catalysed by 3-oxoacyl-[acyl-carrier protein] reductase: Gbro_1547, Gbro_1699, Gbro_3839, Gbro_4185, Gbro_4454, Gbro_4594; fatty acid synthase, bacteria type: Gbro_1994.
(15) (3R)-3-Hydroxydecanoyl-[acyl-carrier protein] => trans-Dec-2-enoyl-[acp]. (3R)-3-Hydroxydecanoyl-[acyl-carrier protein] <=> trans-Dec-2-enoyl-[acp] + H2O (R04535, EC 2.3.1.-). Catalysed by fatty acid synthase, bacteria type: Gbro_1994.
(16) trans-Dec-2-enoyl-[acp] => Decanoyl-[acp]. Decanoyl-[acp] + NAD+ <=> trans-Dec-2-enoyl-[acp] + NADH + H+ (R04961, EC 2.3.1.-). Catalysed by fatty acid synthase, bacteria type: Gbro_1994.
(17) Decanoyl-[acp] + Malonyl-[acyl-carrier protein] => 3-Oxododecanoyl-[acp]. Decanoyl-[acp] + Malonyl-[acyl-carrier protein] <=> 3-Oxododecanoyl-[acp] + CO2 + Acyl-carrier protein (R04963, EC 2.3.1.-). Catalysed by fatty acid synthase, bacteria type: Gbro_1994.
(18) 3-Oxododecanoyl-[acp] => (3R)-3-Hydroxydodecanoyl-[acyl-carrier protein]. (3R)-3-Hydroxydodecanoyl-[acyl-carrier protein] + NADP+ <=> 3-Oxododecanoyl-[acp] + NADPH + H+ (R04964, EC 1.1.1.100, 2.3.1.-). Catalysed by 3-oxoacyl-[acyl-carrier protein] reductase: Gbro_1547, Gbro_1699, Gbro_3839, Gbro_4185, Gbro_4454, Gbro_4594; fatty acid synthase, bacteria type: Gbro_1994.
(19) (3R)-3-Hydroxydodecanoyl-[acyl-carrier protein] => trans-Dodec-2-enoyl-[acp]. (3R)-3-Hydroxydodecanoyl-[acyl-carrier protein] <=> trans-Dodec-2-enoyl-[acp] + H2O (R04965, EC 2.3.1.-). Catalysed by fatty acid synthase, bacteria type: Gbro_1994.
(20) trans-Dodec-2-enoyl-[acp] => Dodecanoyl-[acyl-carrier protein]. Dodecanoyl-[acyl-carrier protein] + NAD+ <=> trans-Dodec-2-enoyl-[acp] + NADH + H+ (R04724, EC 2.3.1.-). Catalysed by fatty acid synthase, bacteria type: Gbro_1994.
(21) Dodecanoyl-[acyl-carrier protein] + Malonyl-[acyl-carrier protein] => 3-Oxotetradecanoyl-[acp]. Dodecanoyl-[acyl-carrier protein] + Malonyl-[acyl-carrier protein] <=> 3-Oxotetradecanoyl-[acp] + CO2 + Acyl-carrier protein (R04726, EC 2.3.1.-). Catalysed by fatty acid synthase, bacteria type: Gbro_1994.
(22) 3-Oxotetradecanoyl-[acp] => (3R)-3-Hydroxytetradecanoyl-[acyl-carrier protein]. (3R)-3-Hydroxytetradecanoyl-[acyl-carrier protein] + NADP+ <=> 3-Oxotetradecanoyl-[acp] + NADPH + H+ (R04566, EC 1.1.1.100, 2.3.1.-). Catalysed by 3-oxoacyl-[acyl-carrier protein] reductase: Gbro_1547, Gbro_1699, Gbro_3839, Gbro_4185, Gbro_4454, Gbro_4594; fatty acid synthase, bacteria type: Gbro_1994.
(23) (3R)-3-Hydroxytetradecanoyl-[acyl-carrier protein] => trans-Tetradec-2-enoyl-[acp]. (3R)-3-Hydroxytetradecanoyl-[acyl-carrier protein] <=> trans-Tetradec-2-enoyl-[acp] + H2O (R04568, EC 2.3.1.-). Catalysed by fatty acid synthase, bacteria type: Gbro_1994.
(24) trans-Tetradec-2-enoyl-[acp] => Tetradecanoyl-[acp]. Tetradecanoyl-[acp] + NAD+ <=> trans-Tetradec-2-enoyl-[acp] + NADH + H+ (R04966, EC 2.3.1.-). Catalysed by fatty acid synthase, bacteria type: Gbro_1994.
(25) Tetradecanoyl-[acp] + Malonyl-[acyl-carrier protein] => 3-Oxohexadecanoyl-[acp]. Tetradecanoyl-[acp] + Malonyl-[acyl-carrier protein] <=> 3-Oxohexadecanoyl-[acp] + CO2 + Acyl-carrier protein (R04968, EC 2.3.1.-). Catalysed by fatty acid synthase, bacteria type: Gbro_1994.
(26) 3-Oxohexadecanoyl-[acp] => (3R)-3-Hydroxypalmitoyl-[acyl-carrier protein]. (3R)-3-Hydroxypalmitoyl-[acyl-carrier protein] + NADP+ <=> 3-Oxohexadecanoyl-[acp] + NADPH + H+ (R04543, EC 1.1.1.100, 2.3.1.-). Catalysed by 3-oxoacyl-[acyl-carrier protein] reductase: Gbro_1547, Gbro_1699, Gbro_3839, Gbro_4185, Gbro_4454, Gbro_4594; fatty acid synthase, bacteria type: Gbro_1994.
(27) (3R)-3-Hydroxypalmitoyl-[acyl-carrier protein] => trans-Hexadec-2-enoyl-[acp]. (3R)-3-Hydroxypalmitoyl-[acyl-carrier protein] <=> trans-Hexadec-2-enoyl-[acp] + H2O (R04544, EC 2.3.1.-). Catalysed by fatty acid synthase, bacteria type: Gbro_1994.
(28) trans-Hexadec-2-enoyl-[acp] => Hexadecanoyl-[acp]. Hexadecanoyl-[acp] + NAD+ <=> trans-Hexadec-2-enoyl-[acp] + NADH + H+ (R04969, EC 2.3.1.-). Catalysed by fatty acid synthase, bacteria type: Gbro_1994.

## Reaction sequence 2 (genes listed for only part of it)
(1) Palmitoyl-CoA => trans-Hexadec-2-enoyl-CoA. Palmitoyl-CoA + FAD <=> trans-Hexadec-2-enoyl-CoA + FADH2 (R01279, EC 1.3.3.6, 1.3.8.7, 1.3.8.8). Catalysed by acyl-CoA oxidase: Gbro_1022; acyl-CoA dehydrogenase: Gbro_0906, Gbro_1077, Gbro_1247, Gbro_1690, Gbro_2580, Gbro_3463, Gbro_3830, Gbro_4519, Gbro_4583, Gbro_4826; long-chain-acyl-CoA dehydrogenase: Gbro_0451, Gbro_2001.
(2) trans-Hexadec-2-enoyl-CoA <=> (S)-3-Hydroxyhexadecanoyl-CoA. (S)-3-Hydroxyhexadecanoyl-CoA <=> trans-Hexadec-2-enoyl-CoA + H2O (R04738, EC 4.2.1.17). Catalysed by enoyl-CoA hydratase: Gbro_0908, Gbro_3271, Gbro_4172; 3-hydroxyacyl-CoA dehydrogenase / enoyl-CoA hydratase / 3-hydroxybutyryl-CoA epimerase: Gbro_4503.
(3) (S)-3-Hydroxyhexadecanoyl-CoA <=> 3-Oxopalmitoyl-CoA. (S)-3-Hydroxyhexadecanoyl-CoA + NAD+ <=> 3-Oxopalmitoyl-CoA + NADH + H+ (R04737, EC 1.1.1.35). Catalysed by 3-hydroxyacyl-CoA dehydrogenase / enoyl-CoA hydratase / 3-hydroxybutyryl-CoA epimerase: Gbro_4503.
(4) 3-Oxopalmitoyl-CoA <=> Tetradecanoyl-CoA + Acetyl-CoA. Tetradecanoyl-CoA + Acetyl-CoA <=> CoA + 3-Oxopalmitoyl-CoA (R03991, EC 2.3.1.16). Catalysed by acetyl-CoA acyltransferase: Gbro_3971, Gbro_3993, Gbro_0453, Gbro_0912.
(5) Tetradecanoyl-CoA => trans-Tetradec-2-enoyl-CoA. Tetradecanoyl-CoA + FAD <=> trans-Tetradec-2-enoyl-CoA + FADH2 (R03990, EC 1.3.3.6, 1.3.8.7, 1.3.8.8). Catalysed by acyl-CoA oxidase: Gbro_1022; acyl-CoA dehydrogenase: Gbro_0906, Gbro_1077, Gbro_1247, Gbro_1690, Gbro_2580, Gbro_3463, Gbro_3830, Gbro_4519, Gbro_4583, Gbro_4826; long-chain-acyl-CoA dehydrogenase: Gbro_0451, Gbro_2001.
(6) trans-Tetradec-2-enoyl-CoA <=> (S)-3-Hydroxytetradecanoyl-CoA. (S)-3-Hydroxytetradecanoyl-CoA <=> trans-Tetradec-2-enoyl-CoA + H2O (R04740, EC 4.2.1.17). Catalysed by enoyl-CoA hydratase: Gbro_0908, Gbro_3271, Gbro_4172; 3-hydroxyacyl-CoA dehydrogenase / enoyl-CoA hydratase / 3-hydroxybutyryl-CoA epimerase: Gbro_4503.
(7) (S)-3-Hydroxytetradecanoyl-CoA <=> 3-Oxotetradecanoyl-CoA. (S)-3-Hydroxytetradecanoyl-CoA + NAD+ <=> 3-Oxotetradecanoyl-CoA + NADH (R04739, EC 1.1.1.35). Catalysed by 3-hydroxyacyl-CoA dehydrogenase / enoyl-CoA hydratase / 3-hydroxybutyryl-CoA epimerase: Gbro_4503.
(8) 3-Oxotetradecanoyl-CoA <=> Lauroyl-CoA + Acetyl-CoA. Lauroyl-CoA + Acetyl-CoA <=> CoA + 3-Oxotetradecanoyl-CoA (R03858, EC 2.3.1.16). Catalysed by acetyl-CoA acyltransferase: Gbro_3971, Gbro_3993, Gbro_0453, Gbro_0912.
(9) Lauroyl-CoA => 2-trans-Dodecenoyl-CoA. Lauroyl-CoA + FAD <=> 2-trans-Dodecenoyl-CoA + FADH2 (R03857, EC 1.3.3.6, 1.3.8.7, 1.3.8.8). Catalysed by acyl-CoA oxidase: Gbro_1022; acyl-CoA dehydrogenase: Gbro_0906, Gbro_1077, Gbro_1247, Gbro_1690, Gbro_2580, Gbro_3463, Gbro_3830, Gbro_4519, Gbro_4583, Gbro_4826; long-chain-acyl-CoA dehydrogenase: Gbro_0451, Gbro_2001.
(10) 2-trans-Dodecenoyl-CoA <=> (S)-3-Hydroxydodecanoyl-CoA. (S)-3-Hydroxydodecanoyl-CoA <=> 2-trans-Dodecenoyl-CoA + H2O (R04170, EC 4.2.1.17). Catalysed by enoyl-CoA hydratase: Gbro_0908, Gbro_3271, Gbro_4172; 3-hydroxyacyl-CoA dehydrogenase / enoyl-CoA hydratase / 3-hydroxybutyryl-CoA epimerase: Gbro_4503.
(11) (S)-3-Hydroxydodecanoyl-CoA <=> 3-Oxododecanoyl-CoA. (S)-3-Hydroxydodecanoyl-CoA + NAD+ <=> 3-Oxododecanoyl-CoA + NADH + H+ (R04741, EC 1.1.1.35). Catalysed by 3-hydroxyacyl-CoA dehydrogenase / enoyl-CoA hydratase / 3-hydroxybutyryl-CoA epimerase: Gbro_4503.
(12) 3-Oxododecanoyl-CoA <=> Decanoyl-CoA + Acetyl-CoA. Decanoyl-CoA + Acetyl-CoA <=> CoA + 3-Oxododecanoyl-CoA (R04742, EC 2.3.1.16). Catalysed by acetyl-CoA acyltransferase: Gbro_3971, Gbro_3993, Gbro_0453, Gbro_0912.
(13) Decanoyl-CoA => trans-Dec-2-enoyl-CoA. Decanoyl-CoA + FAD <=> trans-Dec-2-enoyl-CoA + FADH2 (R04754, EC 1.3.3.6, 1.3.8.7, 1.3.8.8). Catalysed by acyl-CoA oxidase: Gbro_1022; acyl-CoA dehydrogenase: Gbro_0906, Gbro_1077, Gbro_1247, Gbro_1690, Gbro_2580, Gbro_3463, Gbro_3830, Gbro_4519, Gbro_4583, Gbro_4826; long-chain-acyl-CoA dehydrogenase: Gbro_0451, Gbro_2001.
(14) trans-Dec-2-enoyl-CoA <=> (S)-Hydroxydecanoyl-CoA. (S)-Hydroxydecanoyl-CoA <=> trans-Dec-2-enoyl-CoA + H2O (R04744, EC 4.2.1.17). Catalysed by enoyl-CoA hydratase: Gbro_0908, Gbro_3271, Gbro_4172; 3-hydroxyacyl-CoA dehydrogenase / enoyl-CoA hydratase / 3-hydroxybutyryl-CoA epimerase: Gbro_4503.
(15) (S)-Hydroxydecanoyl-CoA <=> 3-Oxodecanoyl-CoA. Reaction R04743. No gene is listed for this step.
(16) 3-Oxodecanoyl-CoA <=> Octanoyl-CoA + Acetyl-CoA. Octanoyl-CoA + Acetyl-CoA <=> CoA + 3-Oxodecanoyl-CoA (R03778, EC 2.3.1.16). Catalysed by acetyl-CoA acyltransferase: Gbro_3971, Gbro_3993, Gbro_0453, Gbro_0912.
(17) Octanoyl-CoA => trans-Oct-2-enoyl-CoA. Octanoyl-CoA + FAD <=> trans-Oct-2-enoyl-CoA + FADH2 (R03777, EC 1.3.3.6, 1.3.8.7, 1.3.8.8). Catalysed by acyl-CoA oxidase: Gbro_1022; acyl-CoA dehydrogenase: Gbro_0906, Gbro_1077, Gbro_1247, Gbro_1690, Gbro_2580, Gbro_3463, Gbro_3830, Gbro_4519, Gbro_4583, Gbro_4826; long-chain-acyl-CoA dehydrogenase: Gbro_0451, Gbro_2001.
(18) trans-Oct-2-enoyl-CoA <=> (S)-3-Hydroxyoctanoyl-CoA. (S)-3-Hydroxyoctanoyl-CoA <=> trans-Oct-2-enoyl-CoA + H2O (R04746, EC 4.2.1.17). Catalysed by enoyl-CoA hydratase: Gbro_0908, Gbro_3271, Gbro_4172; 3-hydroxyacyl-CoA dehydrogenase / enoyl-CoA hydratase / 3-hydroxybutyryl-CoA epimerase: Gbro_4503.
(19) (S)-3-Hydroxyoctanoyl-CoA <=> 3-Oxooctanoyl-CoA. (S)-3-Hydroxyoctanoyl-CoA + NAD+ <=> 3-Oxooctanoyl-CoA + NADH + H+ (R04745, EC 1.1.1.35). Catalysed by 3-hydroxyacyl-CoA dehydrogenase / enoyl-CoA hydratase / 3-hydroxybutyryl-CoA epimerase: Gbro_4503.
(20) 3-Oxooctanoyl-CoA <=> Hexanoyl-CoA + Acetyl-CoA. Hexanoyl-CoA + Acetyl-CoA <=> CoA + 3-Oxooctanoyl-CoA (R04747, EC 2.3.1.16). Catalysed by acetyl-CoA acyltransferase: Gbro_3971, Gbro_3993, Gbro_0453, Gbro_0912.
(21) Hexanoyl-CoA => trans-Hex-2-enoyl-CoA. Hexanoyl-CoA + FAD <=> trans-Hex-2-enoyl-CoA + FADH2 (R04751, EC 1.3.3.6, 1.3.8.7, 1.3.8.8). Catalysed by acyl-CoA oxidase: Gbro_1022; acyl-CoA dehydrogenase: Gbro_0906, Gbro_1077, Gbro_1247, Gbro_1690, Gbro_2580, Gbro_3463, Gbro_3830, Gbro_4519, Gbro_4583, Gbro_4826; long-chain-acyl-CoA dehydrogenase: Gbro_0451, Gbro_2001.
(22) trans-Hex-2-enoyl-CoA <=> (S)-Hydroxyhexanoyl-CoA. (S)-Hydroxyhexanoyl-CoA <=> trans-Hex-2-enoyl-CoA + H2O (R04749, EC 4.2.1.17). Catalysed by enoyl-CoA hydratase: Gbro_0908, Gbro_3271, Gbro_4172; 3-hydroxyacyl-CoA dehydrogenase / enoyl-CoA hydratase / 3-hydroxybutyryl-CoA epimerase: Gbro_4503.
(23) (S)-Hydroxyhexanoyl-CoA <=> 3-Oxohexanoyl-CoA. (S)-Hydroxyhexanoyl-CoA + NAD+ <=> 3-Oxohexanoyl-CoA + NADH + H+ (R04748, EC 1.1.1.35). Catalysed by 3-hydroxyacyl-CoA dehydrogenase / enoyl-CoA hydratase / 3-hydroxybutyryl-CoA epimerase: Gbro_4503.
(24) 3-Oxohexanoyl-CoA <=> Butanoyl-CoA + Acetyl-CoA. Acetyl-CoA + Butanoyl-CoA <=> CoA + 3-Oxohexanoyl-CoA (R01177, EC 2.3.1.16, 2.3.1.9). Catalysed by acetyl-CoA C-acetyltransferase: Gbro_1524, Gbro_1615, Gbro_1950, Gbro_3355, Gbro_3966, Gbro_3971, Gbro_3993, Gbro_4166, Gbro_4453, Gbro_4504; acetyl-CoA acyltransferase: Gbro_3971, Gbro_3993, Gbro_0453, Gbro_0912.
(25) Butanoyl-CoA <=> Crotonoyl-CoA. Butanoyl-CoA + FAD <=> FADH2 + Crotonoyl-CoA (R01175, EC 1.3.3.6, 1.3.8.7). Catalysed by acyl-CoA oxidase: Gbro_1022; acyl-CoA dehydrogenase: Gbro_0906, Gbro_1077, Gbro_1247, Gbro_1690, Gbro_2580, Gbro_3463, Gbro_3830, Gbro_4519, Gbro_4583, Gbro_4826.
(26) Crotonoyl-CoA <=> (S)-3-Hydroxybutanoyl-CoA. (S)-3-Hydroxybutanoyl-CoA <=> Crotonoyl-CoA + H2O (R03026, EC 4.2.1.17). Catalysed by enoyl-CoA hydratase: Gbro_0908, Gbro_3271, Gbro_4172; 3-hydroxyacyl-CoA dehydrogenase / enoyl-CoA hydratase / 3-hydroxybutyryl-CoA epimerase: Gbro_4503.
(27) (S)-3-Hydroxybutanoyl-CoA <=> Acetoacetyl-CoA. (S)-3-Hydroxybutanoyl-CoA + NAD+ <=> Acetoacetyl-CoA + NADH + H+ (R01975, EC 1.1.1.35). Catalysed by 3-hydroxyacyl-CoA dehydrogenase / enoyl-CoA hydratase / 3-hydroxybutyryl-CoA epimerase: Gbro_4503.
(28) Acetoacetyl-CoA <=> Acetyl-CoA. 2 Acetyl-CoA <=> CoA + Acetoacetyl-CoA (R00238, EC 2.3.1.16, 2.3.1.9). Catalysed by acetyl-CoA C-acetyltransferase: Gbro_1524, Gbro_1615, Gbro_1950, Gbro_3355, Gbro_3966, Gbro_3971, Gbro_3993, Gbro_4166, Gbro_4453, Gbro_4504; acetyl-CoA acyltransferase: Gbro_3971, Gbro_3993, Gbro_0453, Gbro_0912.

## Reaction sequence 3
(1) Acetyl-CoA => Malonyl-CoA. ATP + Acetyl-CoA + HCO3- <=> ADP + Orthophosphate + Malonyl-CoA (R00742, EC 6.4.1.2). Catalysed by acetyl-CoA carboxylase biotin carboxyl carrier protein: Gbro_3523; acetyl-CoA/propionyl-CoA/long-chain acyl-CoA carboxylase, biotin carboxylase, biotin carboxyl carrier protein: Gbro_1832; acetyl-CoA/propionyl-CoA carboxylase carboxyl transferase subunit: Gbro_3124.
(2) Malonyl-CoA => Malonyl-[acyl-carrier protein]. Malonyl-CoA + Acyl-carrier protein <=> CoA + Malonyl-[acyl-carrier protein] (R01626, EC 2.3.1.39, 2.3.1.-). Catalysed by [acyl-carrier-protein] S-malonyltransferase: Gbro_0635, Gbro_3121; fatty acid synthase, bacteria type: Gbro_1994.
(3) From the substrate of step 1: Acetyl-CoA => Acetyl-[acyl-carrier protein]. Acetyl-CoA + Acyl-carrier protein <=> CoA + Acetyl-[acyl-carrier protein] (R01624, EC 2.3.1.-). Catalysed by fatty acid synthase, bacteria type: Gbro_1994.
(4) Acetyl-[acyl-carrier protein] + Malonyl-[acyl-carrier protein] => Acetoacetyl-[acp]. Reaction R04355 (Gbro_1994), as in step 1 of reaction sequence 1.
Alternative to steps 3-4: Acetyl-CoA + Malonyl-[acyl-carrier protein] => Acetoacetyl-[acp]. Acetyl-CoA + Malonyl-[acyl-carrier protein] <=> Acetoacetyl-[acp] + CoA + CO2 (R10707, EC 2.3.1.180). Catalysed by 3-oxoacyl-[acyl-carrier-protein] synthase III: Gbro_1328.

## Further reactions
(6Z,9Z,12Z,15Z,18Z,21Z)-Tetracosahexaenoyl-CoA => (2E,6Z,9Z,12Z,15Z,18Z,21Z)-Tetracosaheptaenoyl-CoA. (6Z,9Z,12Z,15Z,18Z,21Z)-Tetracosahexaenoyl-CoA + Oxygen <=> (2E,6Z,9Z,12Z,15Z,18Z,21Z)-Tetracosaheptaenoyl-CoA + Hydrogen peroxide (R07934, EC 1.3.3.6). Catalysed by acyl-CoA oxidase: Gbro_1022.
(6Z,9Z,12Z,15Z,18Z)-Tetracosapentaenoyl-CoA => (2E,6Z,9Z,12Z,15Z,18Z)-Tetracosahexaenoyl-CoA. (6Z,9Z,12Z,15Z,18Z)-Tetracosapentaenoyl-CoA + Oxygen <=> (2E,6Z,9Z,12Z,15Z,18Z)-Tetracosahexaenoyl-CoA + Hydrogen peroxide (R07950, EC 1.3.3.6). Catalysed by acyl-CoA oxidase: Gbro_1022.
Hexadecanoic acid => Palmitoyl-CoA. ATP + Hexadecanoic acid + CoA <=> AMP + Palmitoyl-CoA + Diphosphate (R01280, EC 6.2.1.3). Catalysed by long-chain-fatty-acid---CoA ligase: Gbro_0057, Gbro_1988, Gbro_3046.
Hexadecanoyl-[acp] => 3-Oxostearoyl-[acp]. Hexadecanoyl-[acp] + Malonyl-[acyl-carrier protein] <=> 3-Oxostearoyl-[acp] + Acyl-carrier protein + CO2 (R07762, EC 2.3.1.-). Catalysed by fatty acid synthase, bacteria type: Gbro_1994.
3-Oxostearoyl-[acp] => (3R)-3-Hydroxyoctadecanoyl-[acyl-carrier protein]. 3-Oxostearoyl-[acp] + NADPH + H+ <=> (3R)-3-Hydroxyoctadecanoyl-[acyl-carrier protein] + NADP+ (R07763, EC 1.1.1.100, 2.3.1.-). Catalysed by 3-oxoacyl-[acyl-carrier protein] reductase: Gbro_1547, Gbro_1699, Gbro_3839, Gbro_4185, Gbro_4454, Gbro_4594; fatty acid synthase, bacteria type: Gbro_1994.
(3R)-3-Hydroxyoctadecanoyl-[acyl-carrier protein] => (2E)-Octadecenoyl-[acp]. (3R)-3-Hydroxyoctadecanoyl-[acyl-carrier protein] <=> (2E)-Octadecenoyl-[acp] + H2O (R07764, EC 2.3.1.-). Catalysed by fatty acid synthase, bacteria type: Gbro_1994.
(2E)-Octadecenoyl-[acp] => Octadecanoyl-[acyl-carrier protein]. (2E)-Octadecenoyl-[acp] + NADH + H+ <=> Octadecanoyl-[acyl-carrier protein] + NAD+ (R07765, EC 2.3.1.-). Catalysed by fatty acid synthase, bacteria type: Gbro_1994.
Links Octadecanoyl-[acyl-carrier protein] and Oleoyl-[acyl-carrier protein]. Octadecanoyl-[acyl-carrier protein] + 2 Reduced ferredoxin + Oxygen + 2 H+ <=> Oleoyl-[acyl-carrier protein] + 2 Oxidized ferredoxin + 2 H2O (R03370, EC 1.14.19.2). Catalysed by acyl-[acyl-carrier protein] desaturase: Gbro_1946, Gbro_2141, Gbro_3918; acyl-[acyl-carrier protein] desaturase: Gbro_1664.
Hexadecanoyl-[acp] => Palmitoyl-CoA. Hexadecanoyl-[acp] + CoA <=> Palmitoyl-CoA + Acyl-carrier protein (R10700, EC 2.3.1.-). Catalysed by fatty acid synthase, bacteria type: Gbro_1994.
Links Stearoyl-CoA and Oleoyl-CoA. Stearoyl-CoA + NADPH + H+ + Oxygen <=> Oleoyl-CoA + NADP+ + 2 H2O (R12048, EC 1.14.19.-). Catalysed by NADPH-dependent stearoyl-CoA 9-desaturase: Gbro_1576, Gbro_3619, Gbro_3620, Gbro_4132; stearoyl-CoA 9-desaturase NADPH oxidoreductase: Gbro_1577, Gbro_3622, Gbro_4133.

Name of this pathway: Fatty acid metabolism - Gordonia bronchialis
KEGG pathway gbr01212
Class: Pathway map

## Modules complete in this genome
beta-Oxidation, acyl-CoA synthesis (M00086)
Fatty acid biosynthesis, initiation (M00082)
Fatty acid biosynthesis, elongation (M00083)
beta-Oxidation (M00087)
